160491.19 (emmamglass/Bacterial_Pathogens_GENRE_Database): Reactions with no subsystem
Organism: Streptococcus pyogenes str. Manfredo
122 reactions and 108 genes.
Gene identifiers with a prefix, such as gur:Gura_3828, appear to be sequence matches in KEGG and can belong to other species.

reaction | equation | compartment | EC | gene rule | PMID
rxn03372_c: ATP:adenylylsulfate 3'-phosphotransferase | Adenylylselenate + ATP <-> 3'-Phosphoadenylylselenate + ADP + H+ | cytosol | 2.7.1.25 | gur:Gura_3828 or bvl:BF3285c1_0489 or fer:FNB15_04195 | -
rxn26310_c: Pled | 2 GTP <-> cdiGMP + 2 PPi + 2 H+ | cytosol | 2.7.7.65 | nam:NAMH_1049 or asoc:CB4_03438 or pfac:PFJ30894_00939 or mac:MA_2445 or pgo:FSB84_16470 | -
rxn15042_c: (Deoxyribonucleotide)n:5'-phospho-(deoxyribonucleotide)m ligase (AMP-forming) | DNA 5'-phosphate + ATP <-> DNA + PPi + AMP | cytosol | 6.5.1.1 | mgos:DIU38_016475 or phh:AFB00_26510 | -
rxn15043_c: (Deoxyribonucleotide)n:5'-phospho-(deoxyribonucleotide)m ligase (AMP-forming, NMN-forming) | NAD + DNA 5'-phosphate <-> AMP + Nicotinamide ribonucleotide + DNA | cytosol | 6.5.1.2 | spm:spyM18_0810 or rum:CK1_05510 | -
rxn06485_c: tRNA-guanine:queuine tRNA-ribosyltransferase | Base Q + tRNA guanine <-> tRNA queuine + Guanine | cytosol | 2.4.2.29 | spm:spyM18_0189 or psf:PSE_3210 | -
rxn15078_c: 6-Phospho-Beta-D-Glucosyl-(1->4)-D-Glucose 6-Phosphoglucohydrolase | cellobiose 6-phoshate + H2O <-> beta-D-Glucose + beta-D-Glucose 6-phosphate | cytosol | 3.2.1.86 | spf:SpyM50780 or spf:SpyM51384 | -
rxn16439_c: L-lysine:[tRNA(Ile2)]-cytidine34 ligase (AMP-forming) | [tRNA(Ile2)]-cytidine34 + ATP + L-Lysine <-> [tRNA(Ile2)]-lysidine34 + H2O + PPi + AMP | cytosol | 6.3.4.19 | spf:SpyM50011 | -
rxn31408_c: Hydrogen Sulfide Nadp Oxidoreductase | H2S + 3 H2O + NADP <-> NADPH + 5 H+ + Sulfite | cytosol | - | rpc:RPC_0660 or ble:BleG1_0799 | -
rxn33241_c: O3-Acetyl-L-serine acetate-lyase (adding hydrogen sulfide) | O-Acetyl-L-serine + H2S2O3 + trdrd <-> Acetate + H+ + Sulfite + L-Cysteine + trdox | cytosol | 2.5.1.47, 2.5.1.49 | spf:SpyM50462 or mbry:B1812_01580 | -
rxn06694_c: Acetate:citrate-(pro-3S)-lyase(thiol-form) ligase (AMP-forming) | Citrate (pro-3S)-lyase (thiol form) + ATP + Acetate <-> Citrate (pro-3S)-lyase (acetyl form) + PPi + AMP + H+ | cytosol | 6.2.1.22 | spf:SpyM50887 | -
rxn00265_c: Citrate Oxaloacetate-Lyase (Forming Acetate From The Pro-S Carboxymethyl Group Of Citrate) | Citrate <-> Oxaloacetate + Acetate | cytosol | 4.1.3.6 | spf:SpyM50891 or spf:SpyM50890 or spy:SPy_1186 | -
protein_rxn: Protein biosynthesis | 0.5 L-Alanine + 0.25 L-Arginine + 0.5 L-Asparagine + 0.5 L-Aspartate + 0.05 L-Cysteine + 0.25 L-Glutamine + 0.5 L-Glutamate + 0.5 Glycine + 0.05 L-Histidine + 0.5 L-Isoleucine + 0.5 L-Leucine + 0.5 L-Lysine + 0.25 L-Methionine + 0.5 L-Phenylalanine + 0.25 L-Proline + 0.5 L-Serine + 0.5 L-Threonine + 0.05 L-Tryptophan + 0.25 L-Tyrosine + 0.5 L-Valine + H2O + 20 ATP -> Protein biosynthesis + 20 ADP + 20 Phosphate | cytosol | - | - | -
biomass_GmPos: Biomass Reaction | 0.4 Protein biosynthesis + 0.15 RNA transcription + 0.05 DNA replication + 0.05 Lipid + 0.2 Cell Wall polymer + 0.2 Cofactor Pool + 20 H2O + 20 ATP -> Biomass + 20 ADP + 20 Phosphate | cytosol | - | - | -
rxn11118_c: rxn11118 | 2 L-Cysteine -> 2 H+ + L-Cystine | cytosol | - | - | -
rxn31601_c: Protein Synthesis C | 1.527 L-Glutamate + 0.044 Glycine + 1.153 L-Alanine + 5.7e-05 L-Lysine + 0.414 L-Aspartate + 0.096 L-Arginine + 0.612 L-Serine + 0.123 L-Methionine + 0.004 L-Tryptophan + 0.313 L-Phenylalanine + 0.244 L-Tyrosine + 1.509 L-Leucine + 0.091 L-Histidine + 0.762 L-Proline + 0.249 L-Valine + 0.175 L-Threonine + 0.464 L-Isoleucine + 0.031 L-Cystine <-> Protein | cytosol | - | - | -
rxn06646_c: Ubiquitin Thiolesterase Otubain-Like Protein | N6,N6,N6-Trimethyl-L-lysine + Protein <-> Protein N6,N6,N6-trimethyl-L-lysine + H2O | cytosol | 3.4.-.- | - | -
rxn05787_c: rxn05787 | Protein <-> L-Glutamyl-tRNA-Glu | cytosol | - | - | -
rxn31475_c: L Glutamate Trna Glu Ligase Amp Forming | 33 ATP + 26 L-Glutamate + 12 tRNA-Glu <-> 22 PPi + 43 AMP + 39 H+ + 6 L-Glutamyl-tRNA-Glu | cytosol | - | - | -
rxn05296_c: Protein synthesis (B. subtilis) | 0.4928 L-Glutamate + 0.7723 Glycine + 0.5051 L-Alanine + 0.6114 L-Lysine + 0.2801 L-Aspartate + 0.3653 L-Arginine + 0.4928 L-Glutamine + 0.4091 L-Serine + 0.2145 L-Methionine + 0.1028 L-Tryptophan + 0.3329 L-Phenylalanine + 0.2097 L-Tyrosine + 0.1073 L-Cysteine + 0.6555 L-Leucine + 0.1546 L-Histidine + 0.3041 L-Proline + 0.2801 L-Asparagine + 0.5807 L-Valine + 0.3526 L-Threonine + 0.5107 L-Isoleucine <-> Protein | cytosol | - | - | -
rxn13428_c: biotin-synthase--ala-L-producing | 2 S-Adenosyl-L-methionine + L-Cysteine + Dethiobiotin -> L-Alanine + 2 L-Methionine + BIOT + 2 Deoxyadenosine | cytosol | - | - | -
rxn02875_c: N-Acetylmuramoyl-Ala amidohydrolase | N-Acetylmuramoyl-Ala + H2O <-> N-Acetyl-D-muramoate + L-Alanine | cytosol | 3.5.1.28 | ciu:G4D55_17695 or bsca:BBSC_0437 or strn:SNAG_0077 or stk:STP_1257 or aoe:Clos_2439 or aur:HMPREF9243_1865 or cdj:BFC22_03470 | -
rxn35484_c: Selenocysteine reductase | Pyridoxine phosphate + Selenocysteine <-> Pyridoxal phosphate + L-Alanine + H+ + Selenide | cytosol | - | - | -
cofactor_rxn: Cofactor Pool | 0.005 Mn2+ + 0.005 Na+ + 0.005 Ca2+ + 0.005 K+ + 0.005 BIOT + 0.005 PAN + 0.005 Pyridoxol + 0.005 Folate + 0.005 Nicotinamide + 0.005 ABEE + 0.005 Riboflavin + 0.005 Thiamin + 0.005 Co2+ + 0.005 Mg + 0.005 Fe2+ + 0.005 Cl- + 0.005 Acetyl-CoA + 0.0005 CoA + 0.0005 FAD + 0.005 NAD + 0.005 NADH + 0.005 NADP + 0.005 NADPH + 0.005 ATP + 0.005 ADP + 0.5 Phosphate + 0.005 PPi + 0.005 GTP + 0.005 GDP -> Cofactor Pool | cytosol | - | - | -
rxn06648_c: 2'-Deoxyribonucleoside Triphosphate:Oxydized-Thioredoxin 2'-Oxidoreductase | 2'-Deoxyribonucleoside triphosphate + H2O + trdox <-> Ribonucleoside triphosphate + trdrd | cytosol | 1.17.4.2 | cace:CACET_c36640 | -
rxn15882_c: ATP:N-acetyl-D-glucosamine 1-phosphotransferase | ATP + N-Acetyl-beta-D-glucosamine <-> 2-acetamido-2-deoxy-1-O-phosphonato-alpha-D-glucopyranose + ADP + H+ | cytosol | 2.7.1.162 | sgn:SGRA_0649 or cgrn:4412665_01849 | -
rxn16219_c: CTP,CTP,ATP:tRNA cytidylyl,cytidylyl,adenylyltransferase | tRNA precursor + ATP + 2 CTP <-> tRNA with a 3' CCA end + 3 PPi | cytosol | 2.7.7.72 | cni:Calni_0967 or spm:spyM18_0927 or jpo:G7058_11125 | -
rxn16223_c: ATP:tRNA adenylyltransferase | tRNA with a 3' CC + ATP <-> PPi + H+ + tRNA with a 3' CCA end | cytosol | 2.7.7.72 | cni:Calni_0967 or spm:spyM18_0927 or jpo:G7058_11125 | -
rxn16220_c: CTP:tRNA cytidylyltransferase | CTP + tRNA precursor <-> tRNA with a 3' cytidine + PPi | cytosol | 2.7.7.72 | cni:Calni_0967 or spm:spyM18_0927 or jpo:G7058_11125 | -
rxn16221_c: CTP:tRNA cytidylyltransferase | CTP + tRNA with a 3' cytidine <-> tRNA with a 3' CC + PPi + H+ | cytosol | 2.7.7.72 | cni:Calni_0967 or spm:spyM18_0927 or jpo:G7058_11125 | -
rxn31430_c: Atp R Mevalonate 5 Phosphotransferase | 2 Mevalonic acid + 9 ATP -> 9 5-phosphomevalonate + 9 ADP + 11 H+ | cytosol | - | spi:MGAS10750_Spy0774 | -
rxn34191_c: Acylphosphatase | 1,3-Bisphospho-D-glycerate + H2O -> Phosphate + H+ + 3-Phosphoglycerate | cytosol | 3.6.1.7 | spm:spyM18_0405 | -
rxn03282_c: rxn03282 | 5beta-Cholestane-3alpha,7alpha,26-triol + NAD <-> 3alpha,7alpha-Dihydroxy-5beta-cholestan-26-al + NADH + H+ | cytosol | 1.1.1.1 | std:SPPN_10495 | -
rxn31394_c: Udp Glucose Nad 6 Oxidoreductase | H2O + NAD + UDP-glucose -> UDPglucuronate + NADH + 4 H+ | cytosol | - | sst:SSUST3_0748 or spf:SpyM51825 or spf:SpyM51415 | -
rxn06522_c: Monocarboxylic acid amide amidohydrolase | Monocarboxylic acid amide + H2O <-> Carboxylic acid + NH3 | cytosol | 3.5.1.4 | spf:SpyM51666 or vei:Veis_0353 or spf:SpyM51103 or lagg:B0E33_10030 | -
rxn32425_c: Cyanoglycoside glucohydrolase | Cyanoglycoside + H2O <-> Cyanohydrin + D-Glucose | cytosol | 3.2.1.21 | noa:BKM31_32915 or spm:spyM18_1605 | -
rxn29965_c: B-Galactosidase | Galactose + D-Glucose -> LACT + H2O | cytosol | 3.2.1.108, 3.2.1.23 | spf:SpyM50551 | -
rxn06881_c: 1,4-alpha-D-Glucan:1,4-alpha-D-glucan 4-alpha-D-glycosyltransferase | 5 D-Glucose + Amylose <-> H2O + 5 Maltose | cytosol | 2.4.1.25 | - | -
rxn34789_c: glutathione-disulfide reductase | NADH + H+ + Oxidized glutathione <-> NAD + 2 GSH | cytosol | 1.8.1.7 | spf:SpyM51180 | -
rxn04897_c: 2-(S-Glutathionyl)acetyl chloride:glutathione R-transferase | GSH + 2-(S-Glutathionyl)acetyl chloride <-> 2-(S-Glutathionyl)acetyl glutathione | cytosol | 2.5.1.18 | - | -
rxn33497_c: Fructokinase | ATP + D-Fructose <-> ADP + H+ + D-fructose-6-phosphate | cytosol | 2.7.1.1, 2.7.1.4 | spyh:L897_07400 | -
rxn01684_c: Purine-Nucleoside:Phosphate Ribosyltransferase | Purine + Ribose 1-phosphate -> Nebularine + Phosphate | cytosol | 2.4.2.1 | spm:spyM18_0953 or spf:SpyM51109 | -
rxn38078_c: Dihydrolipoamide Dehydrogenase | NAD + Dihydrolipoamide <-> NADH + H+ + Lipoamide | cytosol | 1.8.1.4 | spf:SpyM51004 | -
rxn30541_c: 3-Methyl-2-Oxobutanoate:Lipoamide Oxidoreductase(Decarboxylating And Acceptor-2-Methylpropanoylating) | 3-Methyl-2-oxobutanoate + H+ + Lipoamide -> S-(2-Methylpropionyl)-dihydrolipoamide + CO2 | cytosol | 1.2.4.4 | phm:PSMK_10410 | -
rxn31250_c: 2-oxoisovalerate dehydrogenase, putative / 3-methyl-2-oxobutanoate dehydrogenase, putative / branched-chain alpha-keto acid dehydrogenase E1 alpha subunit, putative | 2-Oxo-3-methylvalerate + H+ + Lipoamide <-> S-(2-Methylbutanoyl)-dihydrolipoamide + CO2 | cytosol | 1.2.4.4 | phm:PSMK_10410 | -
rxn06031_c: 4-Methyl-2-Oxopentanoate:[Dihydrolipoyllysine-Residue (2-Methylpropanoyl)Transferase] Lipoyllysine 2-Oxidoreductase (Decarboxylating, Acceptor-2-Methylpropanoylating) | 4MOP + Lipoamide <-> S-(3-Methylbutanoyl)-dihydrolipoamide-E + CO2 | cytosol | 1.2.4.4 | phm:PSMK_10410 | -
rxn38276_c: PYRUVATEDECARB-RXN | Pyruvate + H+ + Lipoamide -> CO2 + S-Acetyldihydrolipoamide | cytosol | 1.2.4.1 | spm:spyM18_1009 or spf:SpyM51007 | -
rxn06869_c: Udp-Glucose:1,2-Diacyl-3-O-(Alpha-D-Glucopyranosyl)-Sn-Glycerol (1->2) Glucosyltransferase | 1,2-Diacyl-3-O-(alpha-D-glucopyranosyl)-sn-glycerol + UDP-glucose <-> Glcalpha1->2Glcalpha1->3acyl2Gro + UDP | cytosol | 2.4.1.208 | abae:CL176_09770 or spy:SPy_0515 | -
rxn06620_c: Dolichyl-Diphosphooligosaccharide:Protein-L-Asparagine Oligopolysaccharidotransferase | Protein asparagine + Oligosaccharide-PP-Dol <-> Glycoprotein with the oligosaccharide chain attached by N-glycosyl linkage to protein L-asparagine + Dolichyl diphosphate | cytosol | 2.4.1.119, 2.4.99.18 | nfn:NFRAN_1376 or nga:Ngar_c06000 | -
rxn31730_c: L-serine:tRNASec ligase (AMP-forming) | tRNA(Sec) + ATP + L-Serine <-> L-Seryl-tRNA(Sec) + 2 ADP + PPi + AMP | cytosol | 6.1.1.11 | spf:SpyM50362 | -
rxn15833_c: 2-dehydro-L-idonate:NADP+ 5-oxidoreductase | 2-Dehydro-D-galactonate + NADP <-> 2,5-diketo-D-gluconate + NADPH + H+ | cytosol | 1.1.1.274 | shy:SHJG_0670 | -
rxn03264_c: Atp:L-Selenomethione S-Adenosyltransferase | H2O + ATP + Selenomethionine <-> Se-Adenosylselenomethionine + Phosphate + PPi + H+ | cytosol | 2.5.1.6 | spf:SpyM51419 or spm:spyM18_1372 | -
rxn11663_c: 4-(phosphonooxy)threonine:NAD oxidoreductase | NAD + 4-(Phosphonooxy)-threonine -> NADH + CO2 + 3-Amino-2-oxopropyl phosphate | cytosol | 1.1.1.262 | rhj:HZY79_12550 | -
rxn31437_c: Nicotinate Nucleotide Pyrophosphate Phosphoribosyltransferase Carboxylating | 3 Quinolinate + H+ + 5 PRPP -> 13 CO + 6 PPi + 3 Nicotinate ribonucleotide | cytosol | - | spz:M5005_Spy0170 | -
rxn31314_c: Starch Synthase | ADPglucose <-> ADP + Amylose | cytosol | 2.4.1.21 | cyo:CD187_05770 | -
rxn34303_c: Isomaltase | Dextrin + 2 H2O <-> 2 ALPHA-D-GLUCOSE | cytosol | 3.2.1.10 | tur:AT726_07565 | -
rxn15596_c: R06199 | H2O + Dextrin <-> ALPHA-D-GLUCOSE | cytosol | 3.2.1.10, 3.2.1.3 | tur:AT726_07565 | -
rxn16520_c: UDP-N-acetyl-D-glucosamine:protein-O-beta-N-acetyl-D-glucosaminyl transferase | [Protein]-L-serine + UDP-N-acetylglucosamine <-> [Protein]-3-O-(N-acetyl-D-glucosaminyl)-L-serine + UDP | cytosol | 2.4.1.255 | boh:AKI39_10420 | -
rxn31840_c: Cellulose Synthase (Udp-Forming) | UDP-glucose <-> UDP + Cellulose | cytosol | 2.4.1.12 | bgy:BGLY_4536 | -
rxn15597_c: R06200 | 2 Cellulose + H2O <-> CELB | cytosol | 3.2.1.4, 3.2.1.91 | kcr:Kcr_1605 | -
rxn14132_c: [enzyme]-S-sulfanylcysteine:tRNA-uridine sulfurtransferase(ATP-hydrolysing) | tRNA uridine + C15812 + ATP <-> C15811 + tRNA containing s2U + PPi + AMP | cytosol | 2.8.1.4 | spf:SpyM51812 | -
rxn14208_c: tRNA uridine 5-carboxymethylaminomethyl modification | 5-Formyltetrahydrofolate + tRNA containing s2U + Glycine + AH2 <-> tRNA containing cnm5s2U + H2O + Tetrahydrofolate + A | cytosol | - | tav:G4V39_07830 or tle:Tlet_1410 or spf:SpyM50975 or spj:MGAS2096_Spy1869 or ipo:Ilyop_1902 or chz:CHSO_3588 or bbay:A4V04_10485 or fcl:A4G17_03935 | -
rxn06817_c: (5-L-Glutamyl)-Peptide:Se-Methylselenocysteine 5-Glutamyltransferase | Se-Methylselenocysteine + (5-L-Glutamyl)-peptide <-> 5-L-Glutamyl-Se-methylselenocysteine + Peptide | cytosol | 2.3.2.2 | hpaz:K756_11830 | -
rxn31675_c: gamma-glutamyltranspeptidase family protein | Leukotriene C4 + H2O <-> LTD4 + 2-Aminoglutaric acid | cytosol | 2.3.2.2 | hpaz:K756_11830 | -
rxn31443_c: Gamma Glutamyl Beta Aminopropiononitrile Amidohydrolase | 2-Aminoglutaric acid + H+ + L-3-Cyanoalanine -> gamma-Glutamyl-3-aminopropiononitrile + H2O + CO2 | cytosol | - | hpaz:K756_11830 | -
rxn08295_c: diacylglycerol kinase (n-C14:0) | 1,2-Diacyl-sn-glycerol ditetradecanoyl + ATP <-> 1,2-ditetradecanoyl-sn-glycerol 3-phosphate + ADP | cytosol | 2.7.1.107 | - | -
rxn08200_c: CDP-Diacylglycerol pyrophostatase (n-C14:0) | CDP-1,2-ditetradecanoylglycerol + H2O <-> CMP + H+ + 1,2-ditetradecanoyl-sn-glycerol 3-phosphate | cytosol | 3.6.1.26 | - | -
rxn08084_c: 1-tetradecanoyl-sn-glycerol 3-phosphate O-acyltransferase (n-C14:0) | 1-tetradecanoyl-sn-glycerol 3-phosphate + H+ + Myristoyl-ACP <-> 1,2-ditetradecanoyl-sn-glycerol 3-phosphate + ACP | cytosol | 2.3.1.51 | - | -
rxn14401_c: acyl-ACP:sn-glycerol-3-phosphate 1-O-acyltransferase | Acyl-[acyl-carrier protein] + Glycerol-3-phosphate <-> ACP + 1-Acyl-sn-glycerol 3-phosphate | cytosol | 2.3.1.15 | spy:SPy_0908 or spy:SPy_0022 | -
rxn14402_c: acyl-ACP:1-acyl-sn-glycerol-3-phosphate 2-O-acyltransferase | 1-Acyl-sn-glycerol 3-phosphate + Acyl-[acyl-carrier protein] <-> 1,2-diacyl-sn-glycerol 3-phosphate + ACP | cytosol | 2.3.1.51 | spf:SpyM50710 | -
rxn42534_c | SALC + ATP + ACP <-> PPi + AMP | cytosol | - | - | -
rxn41040_c | H+ + Malonyl-acyl-carrierprotein- + Acyl-[acyl-carrier protein] <-> CO2 + ACP | cytosol | 2.3.1.179, 2.3.1.41 | - | -
rxn08547_c: glycerol-3-phosphate acyltransferase (C14:0) | Glycerol-3-phosphate + Myristoyl-ACP <-> 1-tetradecanoyl-sn-glycerol 3-phosphate + ACP | cytosol | 2.3.1.15 | - | -
rxn45209_c | ATP + ocdca + ACP <-> PPi + AMP | cytosol | - | - | -
rxn11198_c: holo-[acyl-carrier protein] synthase | CoA <-> Adenosine 3-5-bisphosphate + ACP | cytosol | - | - | -
rxn32810_c: 3'(2'),5'-BISPHOSPHATE-NUCLEOTIDASE-RXN | H2O + Adenosine 3-5-bisphosphate -> Phosphate + AMP | cytosol | 3.1.3.7 | spm:spyM18_0787 or roc:HF520_08895 or kst:KSMBR1_2007 or dal:Dalk_2742 | -
rxn31460_c: Butyryl [Acyl Carrier Protein] Malonyl [Acyl Carrier Protein] C Acyltransferase Decarboxylating | 18 H+ + 15 Butyryl-ACP + 4 Malonyl-acyl-carrierprotein- <-> 4 CO2 + 4 3-Oxohexanoyl-[acp] + 15 ACP | cytosol | - | - | -
rxn43204_c | ATP + L-Threonine + ACP <-> PPi + AMP | cytosol | - | - | -
rxn42256_c | CoA -> Acetyl-CoA + Choline | cytosol | 2.3.1.6 | - | -
rxn34705_c: Acetyl-Coa Carboxylase (Biotin-Dependent) | Carboxybiotin-carboxyl-carrier protein + Acetyl-CoA <-> Holo-[carboxylase] + Malonyl-CoA | cytosol | 6.4.1.2 | spm:spyM18_1816 or sph:MGAS10270_Spy1551 | -
rxn34708_c: biotin carboxylase | ATP + H2CO3 + Holo-[carboxylase] <-> ADP + Phosphate + H+ + Carboxybiotin-carboxyl-carrier protein | cytosol | 6.3.4.14 | spm:spyM18_1817 | -
rxn10106_c: Fatty acid oxidation (octadecanoate) | 8 NADH + PPi + AMP + 9 Acetyl-CoA + 9 H+ + 8 FADH2 -> ocdca + 8 H2O + ATP + 8 NAD + 9 CoA + 8 FAD | cytosol | - | - | -
rxn09149_c: Phospholipase A2 (phosphatidate, n-C18:0) (periplasm) | H2O + 1,2-dioctadecanoyl-sn-glycerol 3-phosphate <-> 1-octadecanoyl-sn-glycerol 3-phosphate + 2 H+ + ocdca | cytosol | 3.1.1.4 | - | -
rxn08801_c: Lysophospholipase L1 (2-acylglycerophosphotidate, n-C18:0) (periplasm) | H2O + 1-octadecanoyl-sn-glycerol 3-phosphate <-> H+ + Glycerol-3-phosphate + ocdca | cytosol | 3.1.1.5 | - | -
rxn09109_c: Phosphatidylglycerol synthase (n-C14:0) | CDP-1,2-ditetradecanoylglycerol + Glycerol-3-phosphate <-> CMP + Phosphatidylglycerophosphate ditetradecanoyl | cytosol | 2.7.8.5 | - | -
lipid_rxn: Lipid composition | 0.005 Phosphatidylglycerophosphate ditetradecanoyl + 0.005 Phosphatidylglycerophosphate dihexadecanoyl + 0.005 Phosphatidylglycerol dioctadecanoyl + 0.005 Diglucosyl-1,2 dipalmitoylglycerol + 0.005 Diglucosyl-1,2 dimyristoylglycerol + 0.005 Monoglucosyl-1,2 dipalmitoylglycerol + 0.005 Monoglucosyl-1,2 dimyristoylglycerol -> Lipid | cytosol | - | - | -
rxn09111_c: Phosphatidylglycerol synthase (n-C16:0) | Glycerol-3-phosphate + CDP-1,2-dihexadecanoylglycerol <-> CMP + Phosphatidylglycerophosphate dihexadecanoyl | cytosol | 2.7.8.5 | - | -
rxn09462_c: fatty acid oxidation (octanoyl-CoA), peroxisomal | 3 H2O + 3 NAD + 3 O2 + 3 CoA + Octanoyl-CoA <-> 3 NADH + 4 Acetyl-CoA + 3 H2O2 + 3 H+ | cytosol | - | - | -
rxn11744_c: choline oxidase | H2O + 2 O2 + Choline -> BET + 2 H2O2 + H+ | cytosol | 1.1.3.17 | - | -
rxn23650_c: Glycine/Sarcosine/Dimethylglycine N-Methyltransferase | 3 S-Adenosyl-L-methionine + Glycine <-> 3 S-Adenosyl-homocysteine + 3 H+ + BET | cytosol | 2.1.1.162 | - | -
rxn07214_c: S-adenosyl-L-methionine:rRNA (guanine-N2-)-methyltransferase | S-Adenosyl-L-methionine + rRNA <-> rRNA containing N2-methylguanine + S-Adenosyl-homocysteine | cytosol | 2.1.1.171, 2.1.1.172, 2.1.1.173 | lhi:JP39_02465 or vte:BHY08_09145 or dsf:UWK_00711 or mff:MFFC18_28560 or salh:HMF8227_01425 or spf:SpyM50585 or spm:spyM18_1182 or saca:FFV09_07745 or sanw:G7063_09870 | -
rxn04051_c: precorrin-6Y C5,15-methyltransferase (decarboxylating) | Cobalt-precorrin 6B + 2 S-Adenosyl-L-methionine <-> Cobalt-precorrin 8 + CO2 + 2 S-Adenosyl-homocysteine + H+ | cytosol | 2.1.1.132 | eav:EH197_13965 or mfe:Mefer_0878 or ful:C4N20_15065 | -
rxn11548_c: S-Adenosyl-L-methionine:tRNA (guanine-N1-)-methyltransferase | S-Adenosyl-L-methionine + tRNA guanine <-> tRNA containing N1-methylguanine + S-Adenosyl-homocysteine + H+ | cytosol | - | spf:SpyM51152 or mmet:MCMEM_1464 | -
rxn44864_c | L-Tyrosine <-> Phenol + Dehydroalanine | cytosol | - | - | -
teichoicacid_rxn: Teichoic acid biosynthesis | N-Acetyl-beta-D-mannosaminyl-1,4-N-acetyl-D- glucosaminyldiphosphoundecaprenol + CDPglycerol -> Teichoic acid + CMP | cytosol | - | - | -
GmPos_cellwall: Gram positive cell wall biosynthesis | 0.05 Teichoic acid + 1.5 generic peptidoglycan (mass) -> Cell Wall polymer | cytosol | - | - | -
rxn35670_c: Utp-Monosaccharide-1-Phosphate Uridylyltransferase | UTP + N-Acetyl-D-glucosamine1-phosphate <-> UDP-N-acetyl-D-mannosamine + PPi | cytosol | 2.7.7.64 | - | -
rxn13487_c: carboxymycobactin-synthesis | Octanoyl-CoA + ATP + 2 NADP + 3 O2 + 2 L-Lysine + L-Serine + SALC + (R)-3-Hydroxybutanoate <-> carboxymycobactin-T--R8-carbon--final-carbon-is-carboxyl-group + 5 H2O + 2 NADPH + ADP + Phosphate + CoA + CO2 + 4 H+ | cytosol | - | - | -
rxn13440_c: carboxymycobactin-Fe3-unloading | iron-III--chelated-carboxymycobactin-T--R8-carbon--final-carbon-is-carboxyl-group <-> fe3 + carboxymycobactin-T--R8-carbon--final-carbon-is-carboxyl-group | cytosol | - | - | -
dna_rxn: DNA replication | dATP + 0.5 dCTP + TTP + 0.5 dGTP + 4 ATP + H2O -> DNA replication + 4 ADP + 4 Phosphate + PPi | cytosol | - | - | -
rxn10197_c: TECA4S | 30 UDP-N-acetyl-D-galactosamine + H2O + 30 UDP-glucose <-> tcam + 30 UDP + 30 H+ + 30 UMP | cytosol | - | - | -
rxn05263_c: Minor Teichoic Acid Synthesis (N=30) | 30 H2O + 30 UDP-glucose + 30 UDP-N-acetyl-D-galactosamine <-> tcam + 30 UDP + 60 H+ + 30 UMP | cytosol | - | - | -
rxn31383_c: L Glutamate Ferredoxin Oxidoreductase Transaminating | 10 2-Oxoglutarate + 10 L-Glutamine + 20 H+ + 7 Reducedferredoxin <-> 20 L-Glutamate + 7 Oxidizedferredoxin | cytosol | - | - | -
rxn10281_c: myristoyl-UDP-glucosyltransferase (monoglucosyl) | UDP-glucose + 1,2-Diacyl-sn-glycerol ditetradecanoyl <-> UDP + Monoglucosyl-1,2 dimyristoylglycerol | cytosol | - | - | -
rxn10272_c: myristoyl-UDP-glucosyltransferase (diglucosyl) | UDP-glucose + Monoglucosyl-1,2 dimyristoylglycerol <-> UDP + Diglucosyl-1,2 dimyristoylglycerol | cytosol | - | - | -
rxn14121_c: UDP-N-acetylmuramoyl-L-alanyl-gamma-D-glutamyl-L-lysyl-D-alanyl-D-alanine carboxypeptidase | H2O + UDPMurAc(oyl-L-Ala-D-gamma-Glu-L-Lys-D-Ala-D-Ala) <-> UDP-N-acetylmuramoyl-L-alanyl-D-glutamyl-L-lysyl-D-alanine + D-Alanine | cytosol | - | - | -
rxn06744_c: Udp-N-Acetylmuramoyl-L-Alanyl-Gamma-D-Glutamyl-L-Lysyl-D-Alanyl-D-Alanine Carboxypeptidase | H2O + UDP-N-acetylmuramoyl-L-alanyl-D-glutamyl-L-lysyl-D-alanyl-D-alanine <-> UDP-N-acetylmuramoyl-L-alanyl-D-glutamyl-L-lysyl-D-alanine + D-Alanine | cytosol | 3.4.17.8 | - | -
peptidoglycan_rxn: Peptidoglycan synthesis | Undecaprenyl-diphospho-N-acetylmuramoyl-(N-acetylglucosamine)-L-alanyl-gamma-D-glutamyl-L-lysyl-D-alanyl-D-alanine + Undecaprenyl-diphospho-N-acetylmuramoyl--N-acetylglucosamine-L-ala-D-glu-meso-2-6-diaminopimeloyl-D-ala-D-ala + 4 ATP + H2O -> generic peptidoglycan (mass) + Bactoprenyl diphosphate + 0.5 D-Alanine + 4 ADP + 4 Phosphate | cytosol | - | - | -
rxn10737_c: CDP diacylglycerol inositon 3-phosphatidyltransferase | CDP-1,2-dihexadecanoylglycerol + L-Inositol <-> 1-Phosphatidyl-myo-inositol + CMP + H+ | cytosol | - | - | -
rxn10633_c: phospholipase C | H2O + 1-Phosphatidyl-myo-inositol <-> H+ + Inositol 1-phosphate + 1,2-Diacyl-sn-glycerol dihexadecanoyl | cytosol | - | - | -
rxn10280_c: palmitoyl-UDP-glucosyltransferase (monoglucosyl) | 1,2-Diacyl-sn-glycerol dihexadecanoyl + UDP-glucose <-> UDP + Monoglucosyl-1,2 dipalmitoylglycerol | cytosol | - | - | -
rxn10271_c: palmitoyl-UDP-glucosyltransferase (diglucosyl) | UDP-glucose + Monoglucosyl-1,2 dipalmitoylglycerol <-> UDP + Diglucosyl-1,2 dipalmitoylglycerol | cytosol | - | - | -
rxn13022_c: 3-isopropylmalate dehydrogenase | 2-Isopropylmalate + NAD -> NADH + CO2 + 4MOP | cytosol | - | - | -
rxn09180_c: protoporphyrinogen oxidase (anaerobic) | 3 Fumarate + ProtoporphyrinogenIX <-> Protoporphyrin + 3 Succinate | cytosol | 1.3.3.4 | - | -
rxn18910_c: Sodium Pump | 2 K+ [extracellular] + H2O [extracellular] + ATP [cytosol] + 3 Na+ [extracellular] <-> ADP [cytosol] + Phosphate [cytosol] + H+ [cytosol] + 2 K+ [cytosol] + 3 Na+ [cytosol] | several | 3.6.3.9, 7.2.2.l | - | -
rxn11204_c: Aminotransferase | L-Tryptophan + 4-methylthio 2-oxobutyrate -> L-Methionine + p-hydroxyphenylpyruvate | cytosol | - | - | -
rna_rxn: RNA transcription | 0.5 CTP + 0.5 UTP + 2 ATP + 0.5 GTP + H2O -> RNA transcription + 2 ADP + 2 Phosphate + PPi | cytosol | - | - | -
rxn34160_c: JM_Cre_737 | <-> ATP + ADP | cytosol | - | - | -
rxn05017_c: acyl-CoA:malonyl-CoA C-acyltransferase (decarboxylating, oxoacyl- | Dihydromonacolin L -> 11 NADPH + S-Adenosyl-L-methionine + Acetyl-CoA + 10 H+ + 8 Malonyl-CoA | cytosol | 2.3.1.161 | - | -
rxn33894_c: ADP Glucose Pyrophosphorylase | 50 ATP + 50 Glucose-1-phosphate <-> 50 ADP + 50 PPi + Starch | cytosol | 2.7.7.27 | - | -
rxn41598_c | 40 H2O + 40 ATP + N2 + 12 Reduced-ferredoxins <-> 40 ADP + 40 Phosphate + 2 NH3 + 26 H+ + 3 H2 + 12 Oxidized-ferredoxins | cytosol | 1.18.6.2 | - | -
rxn08231_c: cardiolipin synthase (periplasmic, n-C18:0) | 2 Phosphatidylglycerol dioctadecanoyl <-> cardiolipin tetraoctadecanoyl + Glycerol | cytosol | - | - | -
rxn08224_c: cardiolipin hydrolase (periplasm, n-C18:0) | cardiolipin tetraoctadecanoyl + H2O <-> 1,2-dioctadecanoyl-sn-glycerol 3-phosphate + Phosphatidylglycerol dioctadecanoyl | cytosol | - | - | -